Cardiolipin Biosynthesis CL(12:0/15:1(9Z)/15:1(9Z)/24:1(9Z)) (SMP0006274, PW007072)

Organism: Saccharomyces cerevisiae
Category: Metabolite Pathway / Metabolic

Description
The biosynthesis of cardiolipin (CL) begins in the endoplasmic reticulum. Glycerone phosphate interacts with an NADPH resulting in the release of NADP and glycerol 3-phosphate. Glycerol 3-phosphate reacts with glycerol-3-phosphate O-acyltransferase resulting in the release of 1-acyl-sn-glycerol 3-phosphate (lysophosphatidic acid or LysoPA). The resulting compound reacts with an acyl-CoA via lysophosphatidate acyltransferase, resulting in the release of a phosphatidic acid (PA or 1,2-diacyl-sn-glycerol 3-phosphate). Phosphatidic acid is transported to the mitochondrial outer membrane. Once in, it gets transported into the mitochondrial inner membrane. The phosphatidic acid reacts with cytidine triphosphate through a phosphatidate cytidyltransferase resulting in the release of a CDP-diacylglycerol (CDP-DG). The resulting compound reacts with a glycerol 3-phosphate through a CDP-diacylglycerol-glycerol-3-phosphate 3-phosphatidyltransferase resulting in the release of cytidine monophosphate and phosphatidylglycerophosphate (PGP). PGP reacts with phosphatidylglycerophosphatase GEP4 resulting in the release of phosphatidylglycerol (PG). PG reacts with a CDP-DG through a cardiolipin synthase resulting in the release of CL and cytidine monophosphate. Cardiolipin remodelling begins with the removal of an acyl chain to form 1-monolysocardiolipin (1-MLCL) via the lipase Cld1p. This is followed by the enzyme Taz1p transferring an acyl chain from a phospholipid (e.g. phosphatidylcholine) to reform cardiolipin.

Reactions
1. Hydrogen Ion + Glycerone phosphate + NADPH => NADP + Glycerol 3-phosphate
2. (2E)-Hexadecenoyl-CoA + Glycerol 3-phosphate => Coenzyme A + 1-palmitoylglycerol 3-phosphate; enzyme: Glycerol-3-phosphate O-acyltransferase (GPT2, SCT1)
3. Palmityl-CoA + 1-palmitoylglycerol 3-phosphate => Coenzyme A + PA(12:0/15:1(9Z)); enzyme: oleoyl-CoA: lysophosphatidate acyltransferase (LOA1, ALE1, TGL4, SLC1, TGL5)
4. Transport: PA(12:0/15:1(9Z)) [Mitochondrial Outer Membrane] => PA(12:0/15:1(9Z)) [Inner Membrane]; transporter: Ups1/Mdm35p heterodimer (UPS1, MDM35)
5. Transport: PA(12:0/15:1(9Z)) [Endoplasmic Reticulum] => PA(12:0/15:1(9Z)) [Mitochondrial Outer Membrane]; transporter: ERMES COMPLEX (MMM1, MDM12, MDM10, MDM34)
6. Cytidine triphosphate + Hydrogen Ion + PA(12:0/15:1(9Z)) => CDP-DG(12:0/15:1(9Z)) + Pyrophosphate; enzyme: Phosphatidate cytidylyltransferase (CDS1, TAM41); EC 2.7.7.41
7. CDP-DG(12:0/15:1(9Z)) + Glycerol 3-phosphate => Cytidine monophosphate + PGP(16:0/16:0) + Hydrogen Ion; enzyme: CDP-diacylglycerol--glycerol-3-phosphate 3-phosphatidyltransferase (PGS1); EC 2.7.8.5
8. Water + PGP(16:0/16:0) => PG(16:0/16:0) + Phosphate; enzyme: Phosphatidylglycerophosphatase GEP4, mitochondrial (GEP4); EC 3.1.3.27
9. PG(16:0/16:0) + CDP-DG(15:1(9Z)/24:1(9Z)) => Cytidine monophosphate + Hydrogen Ion + CL(12:0/15:1(9Z)/15:1(9Z)/24:1(9Z)); enzyme: Cardiolipin synthase (CMP-forming) (CRD1); EC 2.7.8.41
10. CL(12:0/15:1(9Z)/15:1(9Z)/24:1(9Z)) => CL(12:0/15:1(9Z)/15:1(9Z)/24:1(9Z)) (the change is not specified)
11. CL(12:0/15:1(9Z)/15:1(9Z)/24:1(9Z)) => 1-MLCL(0:0/12:0/15:1(9Z)/15:1(9Z)); enzyme: lipase Cldp1 (CENPK1137D_3078)
12. 1-MLCL(0:0/12:0/15:1(9Z)/15:1(9Z)) => 2-MLCL(12:0/15:1(9Z)/15:1(9Z)/0:0)
13. 2-MLCL(12:0/15:1(9Z)/15:1(9Z)/0:0) => 2-MLCL(12:0/15:1(9Z)/15:1(9Z)/0:0) (the change is not specified)
14. 2-MLCL(12:0/15:1(9Z)/15:1(9Z)/0:0) => CL(12:0/15:1(9Z)/15:1(9Z)/24:1(9Z)); enzyme: transacylase Taz1p (CENPK1137D_1833)

Proteins
Glycerol-3-phosphate O-acyltransferase 2 (GPT2, P36148); Glycerol-3-phosphate O-acyltransferase 1 (SCT1, P32784); acyl-CoA:lyso-phospholipid acyltransferase (ALE1, Q08548); Probable 1-acyl-sn-glycerol-3-phosphate acyltransferase (SLC1, P33333); Lipase 4 (TGL4, P36165); Lysophosphatidic acid:oleoyl-CoA acyltransferase 1 (LOA1, Q06508); Lipase 5 (TGL5, Q12043); CDP-diacylglycerol--glycerol-3-phosphate 3-phosphatidyltransferase (PGS1, P25578); Phosphatidate cytidylyltransferase, mitochondrial (TAM41, P53230); Phosphatidylglycerophosphatase GEP4, mitochondrial (GEP4, P38812); Protein UPS1, mitochondrial (UPS1, Q05776); Mitochondrial distribution and morphology protein 34 (MDM34, P53083); Phosphatidate cytidylyltransferase (CDS1, P38221); Mitochondrial distribution and morphology protein 35 (MDM35, O60200); Maintenance of mitochondrial morphology protein 1 (MMM1, P41800); Mitochondrial distribution and morphology protein 10 (MDM10, P18409); Mitochondrial distribution and morphology protein 12 (MDM12, Q92328); Cardiolipin synthase (CMP-forming) (CRD1, Q07560); lipase Cldp1 (CENPK1137D_3078, N1P9W4); transacylase Taz1p (CENPK1137D_1833, N1NWI7)

Metabolites
(2E)-Hexadecenoyl-CoA; 1-MLCL(0:0/12:0/15:1(9Z)/15:1(9Z)); 1-palmitoylglycerol 3-phosphate; 2-MLCL(12:0/15:1(9Z)/15:1(9Z)/0:0); CDP-DG(12:0/15:1(9Z)); CDP-DG(15:1(9Z)/24:1(9Z)); CL(12:0/15:1(9Z)/15:1(9Z)/24:1(9Z)); Coenzyme A; Cytidine monophosphate; Cytidine triphosphate; Glycerol 3-phosphate; Glycerone phosphate; Hydrogen Ion; NADP; NADPH; PA(12:0/15:1(9Z)); PG(16:0/16:0); PGP(16:0/16:0); Palmityl-CoA; Phosphate; Pyrophosphate; Water

References
PMID 8196651, PMID 7961476, PMID 15210723, PMID 7476212, PMID 8789261, PMID 9169874, PMID 11544256, PMID 8196765, PMID 24374639, PMID 7608137, PMID 1332308, PMID 8972579, PMID 8203164